AGORA2 Lactobacillus paracasei subsp paracasei Lpp120: Urea cycle
Organism: Lactobacillus paracasei subsp paracasei Lpp120
5 reactions and 5 genes.
Reactions are grouped by the subsystem they have in other AGORA2 strains.

1. Arginase (ARGN), EC 3.5.3.1
   L-arginine + H2O => Ornithine + Urea  (cytoplasm)

2. L Citrulline N5 carbamoyldihydrolase (CITRH)
   L-citrulline + H2O + 2 H+ <=> CO2 + Ammonium + Ornithine  (cytoplasm)
   Genes: WP_003583296.1

3. Ornithine Decarboxylase (ORNDC), EC 4.1.1.17
   H+ + Ornithine => CO2 + Putrescine  (cytoplasm)
   Genes: LPP120_RS08230 or WP_016387078.1 or LPP120_RS05860 or WP_016387272.1

4. Spermidine Synthase (SPMS), EC 2.5.1.16
   S-Adenosylmethioninamine + Putrescine => 5-Methylthioadenosine + H+ + Spermidine  (cytoplasm)

5. L-Glutamate 5-Semialdehyde Dehydratase (Spontaneous) (G5SADs)
   L-Glutamate 5-semialdehyde => 1-Pyrroline-5-carboxylate + H2O + H+  (cytoplasm)

Genes: WP_003583296.1, LPP120_RS08230, WP_016387078.1, LPP120_RS05860, WP_016387272.1